Oxidative phosphorylation in Saccharomyces cerevisiae S288C
Subsystem of The Consensus Genome-Scale Metabolic Model of Yeast (hongzhonglu/digital_cell_course), a genome-scale metabolic model of Saccharomyces cerevisiae S288C. It holds 12 reactions and 55 genes.

1. ATP synthase (r_0226), EC 3.6.3.14
   ADP [mitochondrion] + 3 H+ [cytoplasm] + phosphate [mitochondrion] => ATP [mitochondrion] + 2 H+ [mitochondrion] + H2O [mitochondrion]
   Genes: ATP8 [Q0080] and ATP6 [Q0085] and OLI1 [Q0130] and ATP1 [YBL099W] and ATP3 [YBR039W] and ATP16 [YDL004W] and ATP5 [YDR298C] and ATP17 [YDR377W] and ATP2 [YJR121W] and ATP7 [YKL016C] and ATP14 [YLR295C] and ATP18 [YML081C-A] and ATP4 [YPL078C] and ATP15 [YPL271W] and TIM11 [YDR322C-A] and ATP20 [YPR020W] and ATP19 [YOL077W-A]
   Evidence: PMID 6223276, 10576729
   MetaNetX MNXR96136

2. inorganic diphosphatase (r_0568), EC 3.6.1.1
   diphosphate + H2O => H+ + 2 phosphate  (cytoplasm)
   Genes: IPP1 [YBR011C]
   Evidence: PMID 8224193
   KEGG R00004; MetaNetX MNXR100808

3. inorganic diphosphatase (r_0569), EC 3.6.1.1
   diphosphate + H2O => H+ + 2 phosphate  (mitochondrion)
   Genes: PPA2 [YMR267W]
   Evidence: PMID 1648084
   KEGG R00004; MetaNetX MNXR100808

4. NADH dehydrogenase, cytosolic/mitochondrial (r_0770), EC 1.6.5.9
   H+ [cytoplasm] + NADH [cytoplasm] + ubiquinone-6 [mitochondrion] => NAD [cytoplasm] + ubiquinol-6 [mitochondrion]
   Genes: NDE2 [YDL085W] or NDE1 [YMR145C]
   Evidence: PMID 9733747
   MetaNetX MNXR101868

5. NADH:ubiquinone oxidoreductase (r_0773), EC 1.6.5.9
   H+ + NADH + ubiquinone-6 => NAD + ubiquinol-6  (mitochondrion)
   Genes: NDI1 [YML120C]
   MetaNetX MNXR101869

6. polyphosphate polymerase, c (r_4722), EC 2.7.4.1
   2 ATP [cytoplasm] + H2O [cytoplasm] => 2 ADP [cytoplasm] + H+ [cytoplasm] + polyphosphate [vacuole]
   Genes: VTC4 [YJL012C]
   KEGG R02184
   Note: Volatile esters and polyphosphate curation (PR #337)

7. polyphosphate phosphohydrolase, v (r_4723), EC 3.6.1.10, 3.6.1.11
   H2O + polyphosphate <=> H+ + 2 phosphate  (vacuole)
   Genes: PPX1 [YHR201C] or PPN1 [YDR452W]
   KEGG R03042; MetaNetX MNXR107906
   Note: Volatile esters and polyphosphate curation (PR #337)

8. polyphosphate phosphohydrolase, m (r_4724), EC 3.6.1.10, 3.6.1.11
   H2O + polyphosphate <=> H+ + 2 phosphate  (mitochondrion)
   Genes: PPX1 [YHR201C] or PPN1 [YDR452W]
   KEGG R03042
   Note: Volatile esters and polyphosphate curation (PR #337)

9. polyphosphate phosphohydrolase, n (r_4725), EC 3.6.1.10, 3.6.1.11
   H2O + polyphosphate <=> H+ + 2 phosphate  (nucleus)
   Genes: PPX1 [YHR201C] or PPN1 [YDR452W]
   KEGG R03042
   Note: Volatile esters and polyphosphate curation (PR #337)

10. ferrocytochrome-c:oxygen oxidoreductase (r_0438), EC 1.9.3.1
   ferrocytochrome c [mitochondrion] + 1.266 H+ [mitochondrion] + 0.25 oxygen [mitochondrion] => ferricytochrome c [mitochondrion] + 0.633 H+ [cytoplasm] + 0.5 H2O [mitochondrion]
   Genes: (COX1 [Q0045] and COX2 [Q0250] and COX3 [Q0275] and COX9 [YDL067C] and CYC7 [YEL039C] and COX4 [YGL187C] and COX13 [YGL191W] and COX6 [YHR051W] and COX5B [YIL111W] and COX12 [YLR038C] and COX8 [YLR395C] and COX7 [YMR256C]) or (COX1 [Q0045] and COX2 [Q0250] and COX3 [Q0275] and COX9 [YDL067C] and CYC7 [YEL039C] and COX4 [YGL187C] and COX13 [YGL191W] and COX6 [YHR051W] and COX12 [YLR038C] and COX8 [YLR395C] and COX7 [YMR256C] and COX5A [YNL052W]) or (COX1 [Q0045] and COX2 [Q0250] and COX3 [Q0275] and COX9 [YDL067C] and COX4 [YGL187C] and COX13 [YGL191W] and COX6 [YHR051W] and COX5B [YIL111W] and CYC1 [YJR048W] and COX12 [YLR038C] and COX8 [YLR395C] and COX7 [YMR256C]) or (COX1 [Q0045] and COX2 [Q0250] and COX3 [Q0275] and COX9 [YDL067C] and COX4 [YGL187C] and COX13 [YGL191W] and COX6 [YHR051W] and CYC1 [YJR048W] and COX12 [YLR038C] and COX8 [YLR395C] and COX7 [YMR256C] and COX5A [YNL052W]) or (COX1 [Q0045] and COX2 [Q0250] and COX3 [Q0275] and COX9 [YDL067C] and COX23 [YHR116W] and COX20 [YDR231C] and COX18 [YGR062C] and COX16 [YJL003W] and COX11 [YPL132W] and COX19 [YLL018C-A])
   Evidence: PMID 21964735
   KEGG R00081; MetaNetX MNXR138955
   Note: MetaNetX ID curated (PR #220)

11. ubiquinol:ferricytochrome c reductase (r_0439), EC 1.10.2.2
   2 ferricytochrome c [mitochondrion] + 1.266 H+ [mitochondrion] + ubiquinol-6 [mitochondrion] => 2 ferrocytochrome c [mitochondrion] + 2.532 H+ [cytoplasm] + ubiquinone-6 [mitochondrion]
   Genes: (COB [Q0105] and COR1 [YBL045C] and QCR7 [YDR529C] and RIP1 [YEL024W] and CYC7 [YEL039C] and QCR6 [YFR033C] and QCR9 [YGR183C] and QCR10 [YHR001W-A] and QCR8 [YJL166W] and CYT1 [YOR065W] and QCR2 [YPR191W]) or (COB [Q0105] and COR1 [YBL045C] and QCR7 [YDR529C] and RIP1 [YEL024W] and QCR6 [YFR033C] and QCR9 [YGR183C] and QCR10 [YHR001W-A] and QCR8 [YJL166W] and CYC1 [YJR048W] and CYT1 [YOR065W] and QCR2 [YPR191W])

12. thiosulfate:ferricytochrome-c oxidoreductase (r_4382), EC 1.8.2.2
   2 ferricytochrome c [mitochondrion] + 2 thiosulfate [cytoplasm] <=> 2 ferrocytochrome c [mitochondrion] + tetrathionate [cytoplasm]
   KEGG R00029; MetaNetX MNXR138952
   Note: added after the Biolog update (PR #149); R00029;tetrathionate_S Source | MetaNetX ID curated (PR #220) | KEGG ID curated (PR #220) | model.S(2597,3743) curated (PR #222) | model.S(2598,3743) curated (PR #222)

Genes: ATP8, ATP6, OLI1, ATP1, ATP3, ATP16, ATP5, ATP17, ATP2, ATP7, ATP14, ATP18, ATP4, ATP15, TIM11, ATP20, ATP19, COX1, COX2, COX3, COX9, CYC7, COX4, COX13, COX6, COX5B, COX12, COX8, COX7, COX5A, CYC1, COX23, COX20, COX18, COX16, COX11, COX19, COB, COR1, QCR7, RIP1, QCR6, QCR9, QCR10, QCR8, CYT1, QCR2, IPP1, PPA2, NDE2, NDE1, NDI1, VTC4, PPX1, PPN1